Pathway: Metabolic pathways - Escherichia coli O9 HS (commensal) (part 1 of 10)
KEGG pathway ecx01100
Organism: Escherichia coli O9 HS (commensal) (Prokaryotes > Bacteria > Enterobacteria > Escherichia)
Derived from the reference map by orthology, which does not show that the pathway is active here.
Class: Pathway map

## Fatty acid biosynthesis, elongation (module M00083, complete in this genome)
Step 1: Acetyl-[acyl-carrier protein] + Malonyl-[acyl-carrier protein] <=> Acetoacetyl-[acp]. Acetyl-[acyl-carrier protein] + Malonyl-[acyl-carrier protein] <=> Acetoacetyl-[acp] + CO2 + Acyl-carrier protein (R04355, EC 2.3.1.179, 2.3.1.41). Catalysed by 3-oxoacyl-[acyl-carrier-protein] synthase I: fabB (EcHS_A2474); 3-oxoacyl-[acyl-carrier-protein] synthase II: fabF (EcHS_A1217).
Step 2: Acetoacetyl-[acp] <=> (3R)-3-Hydroxybutanoyl-[acyl-carrier protein]. (3R)-3-Hydroxybutanoyl-[acyl-carrier protein] + NADP+ <=> Acetoacetyl-[acp] + NADPH + H+ (R04533, EC 1.1.1.100). Catalysed by 3-oxoacyl-[acyl-carrier protein] reductase: fabG (EcHS_A1215).
Step 3: (3R)-3-Hydroxybutanoyl-[acyl-carrier protein] <=> But-2-enoyl-[acyl-carrier protein]. (3R)-3-Hydroxybutanoyl-[acyl-carrier protein] <=> But-2-enoyl-[acyl-carrier protein] + H2O (R04428, EC 4.2.1.59). Catalysed by 3-hydroxyacyl-[acyl-carrier protein] dehydratase / trans-2-decenoyl-[acyl-carrier protein] isomerase: fabA (EcHS_A1063); 3-hydroxyacyl-[acyl-carrier-protein] dehydratase: fabZ (EcHS_A0182).
Step 4: But-2-enoyl-[acyl-carrier protein] <=> Butyryl-[acp]. Butyryl-[acp] + NAD+ <=> But-2-enoyl-[acyl-carrier protein] + NADH + H+ (R04429, EC 1.3.1.9). Catalysed by enoyl-[acyl-carrier protein] reductase I: fabI (EcHS_A1401). Alternatively: Butyryl-[acp] + NADP+ <=> But-2-enoyl-[acyl-carrier protein] + NADPH + H+ (R04430, EC 1.3.1.10). Catalysed by enoyl-[acyl-carrier protein] reductase I: fabI.
Step 5: Butyryl-[acp] + Malonyl-[acyl-carrier protein] <=> 3-Oxohexanoyl-[acp]. Butyryl-[acp] + Malonyl-[acyl-carrier protein] <=> 3-Oxohexanoyl-[acp] + CO2 + Acyl-carrier protein (R04952, EC 2.3.1.179, 2.3.1.41). Catalysed by 3-oxoacyl-[acyl-carrier-protein] synthase I: fabB; 3-oxoacyl-[acyl-carrier-protein] synthase II: fabF.
Step 6: 3-Oxohexanoyl-[acp] <=> (3R)-3-Hydroxyhexanoyl-[acyl-carrier protein]. (3R)-3-Hydroxyhexanoyl-[acyl-carrier protein] + NADP+ <=> 3-Oxohexanoyl-[acp] + NADPH + H+ (R04953, EC 1.1.1.100). Catalysed by 3-oxoacyl-[acyl-carrier protein] reductase: fabG.
Step 7: (3R)-3-Hydroxyhexanoyl-[acyl-carrier protein] <=> trans-Hex-2-enoyl-[acp]. (3R)-3-Hydroxyhexanoyl-[acyl-carrier protein] <=> trans-Hex-2-enoyl-[acp] + H2O (R04954, EC 4.2.1.59). Catalysed by 3-hydroxyacyl-[acyl-carrier protein] dehydratase / trans-2-decenoyl-[acyl-carrier protein] isomerase: fabA; 3-hydroxyacyl-[acyl-carrier-protein] dehydratase: fabZ.
Step 8: trans-Hex-2-enoyl-[acp] <=> Hexanoyl-[acp]. Hexanoyl-[acp] + NAD+ <=> trans-Hex-2-enoyl-[acp] + NADH + H+ (R04955, EC 1.3.1.9). Catalysed by enoyl-[acyl-carrier protein] reductase I: fabI. Alternatively: Hexanoyl-[acp] + NADP+ <=> trans-Hex-2-enoyl-[acp] + NADPH + H+ (R04956, EC 1.3.1.10). Catalysed by enoyl-[acyl-carrier protein] reductase I: fabI.
Step 9: Hexanoyl-[acp] + Malonyl-[acyl-carrier protein] <=> 3-Oxooctanoyl-[acp]. Hexanoyl-[acp] + Malonyl-[acyl-carrier protein] <=> 3-Oxooctanoyl-[acp] + CO2 + Acyl-carrier protein (R04957, EC 2.3.1.179, 2.3.1.41). Catalysed by 3-oxoacyl-[acyl-carrier-protein] synthase I: fabB; 3-oxoacyl-[acyl-carrier-protein] synthase II: fabF.
Step 10: 3-Oxooctanoyl-[acp] <=> (3R)-3-Hydroxyoctanoyl-[acyl-carrier protein]. (3R)-3-Hydroxyoctanoyl-[acyl-carrier protein] + NADP+ <=> 3-Oxooctanoyl-[acp] + NADPH + H+ (R04536, EC 1.1.1.100). Catalysed by 3-oxoacyl-[acyl-carrier protein] reductase: fabG.
Step 11: (3R)-3-Hydroxyoctanoyl-[acyl-carrier protein] <=> trans-Oct-2-enoyl-[acp]. (3R)-3-Hydroxyoctanoyl-[acyl-carrier protein] <=> trans-Oct-2-enoyl-[acp] + H2O (R04537, EC 4.2.1.59). Catalysed by 3-hydroxyacyl-[acyl-carrier protein] dehydratase / trans-2-decenoyl-[acyl-carrier protein] isomerase: fabA; 3-hydroxyacyl-[acyl-carrier-protein] dehydratase: fabZ.
Step 12: trans-Oct-2-enoyl-[acp] <=> Octanoyl-[acp]. Octanoyl-[acp] + NAD+ <=> trans-Oct-2-enoyl-[acp] + NADH + H+ (R04958, EC 1.3.1.9). Catalysed by enoyl-[acyl-carrier protein] reductase I: fabI. Alternatively: Octanoyl-[acp] + NADP+ <=> trans-Oct-2-enoyl-[acp] + NADPH + H+ (R04959, EC 1.3.1.10). Catalysed by enoyl-[acyl-carrier protein] reductase I: fabI.
Step 13: Octanoyl-[acp] + Malonyl-[acyl-carrier protein] <=> 3-Oxodecanoyl-[acp]. Octanoyl-[acp] + Malonyl-[acyl-carrier protein] <=> 3-Oxodecanoyl-[acp] + CO2 + Acyl-carrier protein (R04960, EC 2.3.1.179, 2.3.1.41). Catalysed by 3-oxoacyl-[acyl-carrier-protein] synthase I: fabB; 3-oxoacyl-[acyl-carrier-protein] synthase II: fabF.
Step 14: 3-Oxodecanoyl-[acp] <=> (3R)-3-Hydroxydecanoyl-[acyl-carrier protein]. (3R)-3-Hydroxydecanoyl-[acyl-carrier protein] + NADP+ <=> 3-Oxodecanoyl-[acp] + NADPH (R04534, EC 1.1.1.100). Catalysed by 3-oxoacyl-[acyl-carrier protein] reductase: fabG.
Step 15: (3R)-3-Hydroxydecanoyl-[acyl-carrier protein] <=> trans-Dec-2-enoyl-[acp]. (3R)-3-Hydroxydecanoyl-[acyl-carrier protein] <=> trans-Dec-2-enoyl-[acp] + H2O (R04535, EC 4.2.1.59). Catalysed by 3-hydroxyacyl-[acyl-carrier protein] dehydratase / trans-2-decenoyl-[acyl-carrier protein] isomerase: fabA; 3-hydroxyacyl-[acyl-carrier-protein] dehydratase: fabZ.
Step 16: trans-Dec-2-enoyl-[acp] <=> Decanoyl-[acp]. Decanoyl-[acp] + NAD+ <=> trans-Dec-2-enoyl-[acp] + NADH + H+ (R04961, EC 1.3.1.9). Catalysed by enoyl-[acyl-carrier protein] reductase I: fabI. Alternatively: Decanoyl-[acp] + NADP+ <=> trans-Dec-2-enoyl-[acp] + NADPH + H+ (R04962, EC 1.3.1.10). Catalysed by enoyl-[acyl-carrier protein] reductase I: fabI.
Step 17: Decanoyl-[acp] + Malonyl-[acyl-carrier protein] <=> 3-Oxododecanoyl-[acp]. Decanoyl-[acp] + Malonyl-[acyl-carrier protein] <=> 3-Oxododecanoyl-[acp] + CO2 + Acyl-carrier protein (R04963, EC 2.3.1.179, 2.3.1.41). Catalysed by 3-oxoacyl-[acyl-carrier-protein] synthase I: fabB; 3-oxoacyl-[acyl-carrier-protein] synthase II: fabF.
Step 18: 3-Oxododecanoyl-[acp] <=> (3R)-3-Hydroxydodecanoyl-[acyl-carrier protein]. (3R)-3-Hydroxydodecanoyl-[acyl-carrier protein] + NADP+ <=> 3-Oxododecanoyl-[acp] + NADPH + H+ (R04964, EC 1.1.1.100). Catalysed by 3-oxoacyl-[acyl-carrier protein] reductase: fabG.
Step 19: (3R)-3-Hydroxydodecanoyl-[acyl-carrier protein] <=> trans-Dodec-2-enoyl-[acp]. (3R)-3-Hydroxydodecanoyl-[acyl-carrier protein] <=> trans-Dodec-2-enoyl-[acp] + H2O (R04965, EC 4.2.1.59). Catalysed by 3-hydroxyacyl-[acyl-carrier protein] dehydratase / trans-2-decenoyl-[acyl-carrier protein] isomerase: fabA; 3-hydroxyacyl-[acyl-carrier-protein] dehydratase: fabZ.
Step 20: trans-Dodec-2-enoyl-[acp] <=> Dodecanoyl-[acyl-carrier protein]. Dodecanoyl-[acyl-carrier protein] + NAD+ <=> trans-Dodec-2-enoyl-[acp] + NADH + H+ (R04724, EC 1.3.1.9). Catalysed by enoyl-[acyl-carrier protein] reductase I: fabI. Alternatively: Dodecanoyl-[acyl-carrier protein] + NADP+ <=> trans-Dodec-2-enoyl-[acp] + NADPH + H+ (R04725, EC 1.3.1.10). Catalysed by enoyl-[acyl-carrier protein] reductase I: fabI.
Step 21: Dodecanoyl-[acyl-carrier protein] + Malonyl-[acyl-carrier protein] <=> 3-Oxotetradecanoyl-[acp]. Dodecanoyl-[acyl-carrier protein] + Malonyl-[acyl-carrier protein] <=> 3-Oxotetradecanoyl-[acp] + CO2 + Acyl-carrier protein (R04726, EC 2.3.1.179, 2.3.1.41). Catalysed by 3-oxoacyl-[acyl-carrier-protein] synthase I: fabB; 3-oxoacyl-[acyl-carrier-protein] synthase II: fabF.
Step 22: 3-Oxotetradecanoyl-[acp] <=> (3R)-3-Hydroxytetradecanoyl-[acyl-carrier protein]. (3R)-3-Hydroxytetradecanoyl-[acyl-carrier protein] + NADP+ <=> 3-Oxotetradecanoyl-[acp] + NADPH + H+ (R04566, EC 1.1.1.100). Catalysed by 3-oxoacyl-[acyl-carrier protein] reductase: fabG.
Step 23: (3R)-3-Hydroxytetradecanoyl-[acyl-carrier protein] <=> trans-Tetradec-2-enoyl-[acp]. (3R)-3-Hydroxytetradecanoyl-[acyl-carrier protein] <=> trans-Tetradec-2-enoyl-[acp] + H2O (R04568, EC 4.2.1.59). Catalysed by 3-hydroxyacyl-[acyl-carrier protein] dehydratase / trans-2-decenoyl-[acyl-carrier protein] isomerase: fabA; 3-hydroxyacyl-[acyl-carrier-protein] dehydratase: fabZ.
Step 24: trans-Tetradec-2-enoyl-[acp] <=> Tetradecanoyl-[acp]. Tetradecanoyl-[acp] + NAD+ <=> trans-Tetradec-2-enoyl-[acp] + NADH + H+ (R04966, EC 1.3.1.9). Catalysed by enoyl-[acyl-carrier protein] reductase I: fabI. Alternatively: Tetradecanoyl-[acp] + NADP+ <=> trans-Tetradec-2-enoyl-[acp] + NADPH + H+ (R04967, EC 1.3.1.10). Catalysed by enoyl-[acyl-carrier protein] reductase I: fabI.
Step 25: Tetradecanoyl-[acp] + Malonyl-[acyl-carrier protein] <=> 3-Oxohexadecanoyl-[acp]. Tetradecanoyl-[acp] + Malonyl-[acyl-carrier protein] <=> 3-Oxohexadecanoyl-[acp] + CO2 + Acyl-carrier protein (R04968, EC 2.3.1.179, 2.3.1.41). Catalysed by 3-oxoacyl-[acyl-carrier-protein] synthase I: fabB; 3-oxoacyl-[acyl-carrier-protein] synthase II: fabF.
Step 26: 3-Oxohexadecanoyl-[acp] <=> (3R)-3-Hydroxypalmitoyl-[acyl-carrier protein]. (3R)-3-Hydroxypalmitoyl-[acyl-carrier protein] + NADP+ <=> 3-Oxohexadecanoyl-[acp] + NADPH + H+ (R04543, EC 1.1.1.100). Catalysed by 3-oxoacyl-[acyl-carrier protein] reductase: fabG.
Step 27: (3R)-3-Hydroxypalmitoyl-[acyl-carrier protein] <=> trans-Hexadec-2-enoyl-[acp]. (3R)-3-Hydroxypalmitoyl-[acyl-carrier protein] <=> trans-Hexadec-2-enoyl-[acp] + H2O (R04544, EC 4.2.1.59). Catalysed by 3-hydroxyacyl-[acyl-carrier protein] dehydratase / trans-2-decenoyl-[acyl-carrier protein] isomerase: fabA; 3-hydroxyacyl-[acyl-carrier-protein] dehydratase: fabZ.
Step 28: trans-Hexadec-2-enoyl-[acp] <=> Hexadecanoyl-[acp]. Hexadecanoyl-[acp] + NAD+ <=> trans-Hexadec-2-enoyl-[acp] + NADH + H+ (R04969, EC 1.3.1.9). Catalysed by enoyl-[acyl-carrier protein] reductase I: fabI. Alternatively: Hexadecanoyl-[acp] + NADP+ <=> trans-Hexadec-2-enoyl-[acp] + NADPH + H+ (R04970, EC 1.3.1.10). Catalysed by enoyl-[acyl-carrier protein] reductase I: fabI.

## beta-Oxidation (module M00087, complete in this genome)
Step 1: Palmitoyl-CoA <=> trans-Hexadec-2-enoyl-CoA. Palmitoyl-CoA + FAD <=> trans-Hexadec-2-enoyl-CoA + FADH2 (R01279, EC 1.3.99.-). Catalysed by acyl-CoA dehydrogenase: fadE (EcHS_A0249).
Step 2: trans-Hexadec-2-enoyl-CoA <=> (S)-3-Hydroxyhexadecanoyl-CoA. (S)-3-Hydroxyhexadecanoyl-CoA <=> trans-Hexadec-2-enoyl-CoA + H2O (R04738, EC 4.2.1.17). Catalysed by enoyl-CoA hydratase: EcHS_A1480; 3-hydroxyacyl-CoA dehydrogenase / enoyl-CoA hydratase / 3-hydroxybutyryl-CoA epimerase: fadJ (EcHS_A2492); 3-hydroxyacyl-CoA dehydrogenase / enoyl-CoA hydratase / 3-hydroxybutyryl-CoA epimerase / enoyl-CoA isomerase: fadB (EcHS_A4069).
Step 3: (S)-3-Hydroxyhexadecanoyl-CoA <=> 3-Oxopalmitoyl-CoA. (S)-3-Hydroxyhexadecanoyl-CoA + NAD+ <=> 3-Oxopalmitoyl-CoA + NADH + H+ (R04737, EC 1.1.1.35). Catalysed by 3-hydroxyacyl-CoA dehydrogenase / enoyl-CoA hydratase / 3-hydroxybutyryl-CoA epimerase: fadJ; 3-hydroxyacyl-CoA dehydrogenase / enoyl-CoA hydratase / 3-hydroxybutyryl-CoA epimerase / enoyl-CoA isomerase: fadB.
Step 4: 3-Oxopalmitoyl-CoA <=> Tetradecanoyl-CoA + Acetyl-CoA. Tetradecanoyl-CoA + Acetyl-CoA <=> CoA + 3-Oxopalmitoyl-CoA (R03991, EC 2.3.1.16). Catalysed by acetyl-CoA acyltransferase: fadI (EcHS_A2493), fadA (EcHS_A4068).
Step 5: Tetradecanoyl-CoA <=> trans-Tetradec-2-enoyl-CoA. Tetradecanoyl-CoA + FAD <=> trans-Tetradec-2-enoyl-CoA + FADH2 (R03990, EC 1.3.99.-). Catalysed by acyl-CoA dehydrogenase: fadE.
Step 6: trans-Tetradec-2-enoyl-CoA <=> (S)-3-Hydroxytetradecanoyl-CoA. (S)-3-Hydroxytetradecanoyl-CoA <=> trans-Tetradec-2-enoyl-CoA + H2O (R04740, EC 4.2.1.17). Catalysed by enoyl-CoA hydratase: EcHS_A1480; 3-hydroxyacyl-CoA dehydrogenase / enoyl-CoA hydratase / 3-hydroxybutyryl-CoA epimerase: fadJ; 3-hydroxyacyl-CoA dehydrogenase / enoyl-CoA hydratase / 3-hydroxybutyryl-CoA epimerase / enoyl-CoA isomerase: fadB.
Step 7: (S)-3-Hydroxytetradecanoyl-CoA <=> 3-Oxotetradecanoyl-CoA. (S)-3-Hydroxytetradecanoyl-CoA + NAD+ <=> 3-Oxotetradecanoyl-CoA + NADH (R04739, EC 1.1.1.35). Catalysed by 3-hydroxyacyl-CoA dehydrogenase / enoyl-CoA hydratase / 3-hydroxybutyryl-CoA epimerase: fadJ; 3-hydroxyacyl-CoA dehydrogenase / enoyl-CoA hydratase / 3-hydroxybutyryl-CoA epimerase / enoyl-CoA isomerase: fadB.
Step 8: 3-Oxotetradecanoyl-CoA <=> Lauroyl-CoA + Acetyl-CoA. Lauroyl-CoA + Acetyl-CoA <=> CoA + 3-Oxotetradecanoyl-CoA (R03858, EC 2.3.1.16). Catalysed by acetyl-CoA acyltransferase: fadI, fadA.
Step 9: Lauroyl-CoA <=> 2-trans-Dodecenoyl-CoA. Lauroyl-CoA + FAD <=> 2-trans-Dodecenoyl-CoA + FADH2 (R03857, EC 1.3.99.-). Catalysed by acyl-CoA dehydrogenase: fadE.
Step 10: 2-trans-Dodecenoyl-CoA <=> (S)-3-Hydroxydodecanoyl-CoA. (S)-3-Hydroxydodecanoyl-CoA <=> 2-trans-Dodecenoyl-CoA + H2O (R04170, EC 4.2.1.17). Catalysed by enoyl-CoA hydratase: EcHS_A1480; 3-hydroxyacyl-CoA dehydrogenase / enoyl-CoA hydratase / 3-hydroxybutyryl-CoA epimerase: fadJ; 3-hydroxyacyl-CoA dehydrogenase / enoyl-CoA hydratase / 3-hydroxybutyryl-CoA epimerase / enoyl-CoA isomerase: fadB.
Step 11: (S)-3-Hydroxydodecanoyl-CoA <=> 3-Oxododecanoyl-CoA. (S)-3-Hydroxydodecanoyl-CoA + NAD+ <=> 3-Oxododecanoyl-CoA + NADH + H+ (R04741, EC 1.1.1.35). Catalysed by 3-hydroxyacyl-CoA dehydrogenase / enoyl-CoA hydratase / 3-hydroxybutyryl-CoA epimerase: fadJ; 3-hydroxyacyl-CoA dehydrogenase / enoyl-CoA hydratase / 3-hydroxybutyryl-CoA epimerase / enoyl-CoA isomerase: fadB.
Step 12: 3-Oxododecanoyl-CoA <=> Decanoyl-CoA + Acetyl-CoA. Decanoyl-CoA + Acetyl-CoA <=> CoA + 3-Oxododecanoyl-CoA (R04742, EC 2.3.1.16). Catalysed by acetyl-CoA acyltransferase: fadI, fadA.
Step 13: Decanoyl-CoA <=> trans-Dec-2-enoyl-CoA. Decanoyl-CoA + FAD <=> trans-Dec-2-enoyl-CoA + FADH2 (R04754, EC 1.3.99.-). Catalysed by acyl-CoA dehydrogenase: fadE.
Step 14: trans-Dec-2-enoyl-CoA <=> (S)-Hydroxydecanoyl-CoA. (S)-Hydroxydecanoyl-CoA <=> trans-Dec-2-enoyl-CoA + H2O (R04744, EC 4.2.1.17). Catalysed by enoyl-CoA hydratase: EcHS_A1480; 3-hydroxyacyl-CoA dehydrogenase / enoyl-CoA hydratase / 3-hydroxybutyryl-CoA epimerase: fadJ; 3-hydroxyacyl-CoA dehydrogenase / enoyl-CoA hydratase / 3-hydroxybutyryl-CoA epimerase / enoyl-CoA isomerase: fadB.
Step 15: (S)-Hydroxydecanoyl-CoA <=> 3-Oxodecanoyl-CoA. Reaction R04743. No gene is listed for this step.
Step 16: 3-Oxodecanoyl-CoA <=> Octanoyl-CoA + Acetyl-CoA. Octanoyl-CoA + Acetyl-CoA <=> CoA + 3-Oxodecanoyl-CoA (R03778, EC 2.3.1.16). Catalysed by acetyl-CoA acyltransferase: fadI, fadA.
Step 17: Octanoyl-CoA <=> trans-Oct-2-enoyl-CoA. Octanoyl-CoA + FAD <=> trans-Oct-2-enoyl-CoA + FADH2 (R03777, EC 1.3.99.-). Catalysed by acyl-CoA dehydrogenase: fadE.
Step 18: trans-Oct-2-enoyl-CoA <=> (S)-3-Hydroxyoctanoyl-CoA. (S)-3-Hydroxyoctanoyl-CoA <=> trans-Oct-2-enoyl-CoA + H2O (R04746, EC 4.2.1.17). Catalysed by enoyl-CoA hydratase: EcHS_A1480; 3-hydroxyacyl-CoA dehydrogenase / enoyl-CoA hydratase / 3-hydroxybutyryl-CoA epimerase: fadJ; 3-hydroxyacyl-CoA dehydrogenase / enoyl-CoA hydratase / 3-hydroxybutyryl-CoA epimerase / enoyl-CoA isomerase: fadB.
Step 19: (S)-3-Hydroxyoctanoyl-CoA <=> 3-Oxooctanoyl-CoA. (S)-3-Hydroxyoctanoyl-CoA + NAD+ <=> 3-Oxooctanoyl-CoA + NADH + H+ (R04745, EC 1.1.1.35). Catalysed by 3-hydroxyacyl-CoA dehydrogenase / enoyl-CoA hydratase / 3-hydroxybutyryl-CoA epimerase: fadJ; 3-hydroxyacyl-CoA dehydrogenase / enoyl-CoA hydratase / 3-hydroxybutyryl-CoA epimerase / enoyl-CoA isomerase: fadB.
Step 20: 3-Oxooctanoyl-CoA <=> Hexanoyl-CoA + Acetyl-CoA. Hexanoyl-CoA + Acetyl-CoA <=> CoA + 3-Oxooctanoyl-CoA (R04747, EC 2.3.1.16). Catalysed by acetyl-CoA acyltransferase: fadI, fadA.
Step 21: Hexanoyl-CoA <=> trans-Hex-2-enoyl-CoA. Hexanoyl-CoA + FAD <=> trans-Hex-2-enoyl-CoA + FADH2 (R04751, EC 1.3.99.-). Catalysed by acyl-CoA dehydrogenase: fadE.
Step 22: trans-Hex-2-enoyl-CoA <=> (S)-Hydroxyhexanoyl-CoA. (S)-Hydroxyhexanoyl-CoA <=> trans-Hex-2-enoyl-CoA + H2O (R04749, EC 4.2.1.17). Catalysed by enoyl-CoA hydratase: EcHS_A1480; 3-hydroxyacyl-CoA dehydrogenase / enoyl-CoA hydratase / 3-hydroxybutyryl-CoA epimerase: fadJ; 3-hydroxyacyl-CoA dehydrogenase / enoyl-CoA hydratase / 3-hydroxybutyryl-CoA epimerase / enoyl-CoA isomerase: fadB.
Step 23: (S)-Hydroxyhexanoyl-CoA <=> 3-Oxohexanoyl-CoA. (S)-Hydroxyhexanoyl-CoA + NAD+ <=> 3-Oxohexanoyl-CoA + NADH + H+ (R04748, EC 1.1.1.35). Catalysed by 3-hydroxyacyl-CoA dehydrogenase / enoyl-CoA hydratase / 3-hydroxybutyryl-CoA epimerase: fadJ; 3-hydroxyacyl-CoA dehydrogenase / enoyl-CoA hydratase / 3-hydroxybutyryl-CoA epimerase / enoyl-CoA isomerase: fadB.
Step 24: 3-Oxohexanoyl-CoA <=> Butanoyl-CoA + Acetyl-CoA. Acetyl-CoA + Butanoyl-CoA <=> CoA + 3-Oxohexanoyl-CoA (R01177, EC 2.3.1.16, 2.3.1.9). Catalysed by acetyl-CoA C-acetyltransferase: atoB (EcHS_A2365), EcHS_A2991; acetyl-CoA acyltransferase: fadI, fadA.
Step 25: Butanoyl-CoA <=> Crotonoyl-CoA. Butanoyl-CoA + FAD <=> FADH2 + Crotonoyl-CoA (R01175, EC 1.3.99.-). Catalysed by acyl-CoA dehydrogenase: fadE.
Step 26: Crotonoyl-CoA <=> (S)-3-Hydroxybutanoyl-CoA. (S)-3-Hydroxybutanoyl-CoA <=> Crotonoyl-CoA + H2O (R03026, EC 4.2.1.150, 4.2.1.17). Catalysed by enoyl-CoA hydratase: EcHS_A1480; short-chain-enoyl-CoA hydratase: EcHS_A4452; 3-hydroxyacyl-CoA dehydrogenase / enoyl-CoA hydratase / 3-hydroxybutyryl-CoA epimerase: fadJ; 3-hydroxyacyl-CoA dehydrogenase / enoyl-CoA hydratase / 3-hydroxybutyryl-CoA epimerase / enoyl-CoA isomerase: fadB.
Step 27: (S)-3-Hydroxybutanoyl-CoA <=> Acetoacetyl-CoA. (S)-3-Hydroxybutanoyl-CoA + NAD+ <=> Acetoacetyl-CoA + NADH + H+ (R01975, EC 1.1.1.35). Catalysed by 3-hydroxyacyl-CoA dehydrogenase / enoyl-CoA hydratase / 3-hydroxybutyryl-CoA epimerase: fadJ; 3-hydroxyacyl-CoA dehydrogenase / enoyl-CoA hydratase / 3-hydroxybutyryl-CoA epimerase / enoyl-CoA isomerase: fadB.
Step 28: Acetoacetyl-CoA <=> Acetyl-CoA. 2 Acetyl-CoA <=> CoA + Acetoacetyl-CoA (R00238, EC 2.3.1.16, 2.3.1.9). Catalysed by acetyl-CoA C-acetyltransferase: atoB, EcHS_A2991; acetyl-CoA acyltransferase: fadI, fadA.

## Tetrahydrofolate biosynthesis, GTP => THF (module M00126, complete in this genome)
Step 1: GTP <=> Formamidopyrimidine nucleoside triphosphate. GTP + H2O <=> Formamidopyrimidine nucleoside triphosphate (R00428, EC 3.5.4.16). Catalysed by GTP cyclohydrolase IA: folE (EcHS_A2287).
Step 2: Formamidopyrimidine nucleoside triphosphate <=> 2,5-Diaminopyrimidine nucleoside triphosphate. Formamidopyrimidine nucleoside triphosphate + H2O <=> 2,5-Diaminopyrimidine nucleoside triphosphate + Formate (R05046, EC 3.5.4.16). Catalysed by GTP cyclohydrolase IA: folE.
Step 3: 2,5-Diaminopyrimidine nucleoside triphosphate <=> 2,5-Diamino-6-(5'-triphosphoryl-3',4'-trihydroxy-2'-oxopentyl)-amino-4-oxopyrimidine (R05048, EC 3.5.4.16). Catalysed by GTP cyclohydrolase IA: folE.
Step 4: 2,5-Diamino-6-(5'-triphosphoryl-3',4'-trihydroxy-2'-oxopentyl)-amino-4-oxopyrimidine <=> 7,8-Dihydroneopterin 3'-triphosphate. 7,8-Dihydroneopterin 3'-triphosphate + H2O <=> 2,5-Diamino-6-(5'-triphosphoryl-3',4'-trihydroxy-2'-oxopentyl)-amino-4-oxopyrimidine (R04639, EC 3.5.4.16). Catalysed by GTP cyclohydrolase IA: folE.
Step 5: 7,8-Dihydroneopterin 3'-triphosphate <=> Dihydroneopterin phosphate. 7,8-Dihydroneopterin 3'-triphosphate + H2O <=> Dihydroneopterin phosphate + Diphosphate (R04638, EC 3.6.1.67). Catalysed by dihydroneopterin triphosphate diphosphatase: nudB (EcHS_A1958).
Step 6: Dihydroneopterin phosphate <=> 7,8-Dihydroneopterin. Reaction R04621. No gene is listed for this step.
* Alternative to steps 5-6: 7,8-Dihydroneopterin 3'-triphosphate <=> 7,8-Dihydroneopterin. 7,8-Dihydroneopterin 3'-triphosphate + 3 H2O <=> 7,8-Dihydroneopterin + 3 Orthophosphate (R04620, EC 3.1.3.1). Catalysed by alkaline phosphatase: phoA (EcHS_A0451).
Step 7: 7,8-Dihydroneopterin <=> 6-(Hydroxymethyl)-7,8-dihydropterin. 7,8-Dihydroneopterin <=> Glycolaldehyde + 6-(Hydroxymethyl)-7,8-dihydropterin (R03504, EC 4.1.2.25). Catalysed by 7,8-dihydroneopterin aldolase/epimerase/oxygenase: folB (EcHS_A3236).
Step 8: 6-(Hydroxymethyl)-7,8-dihydropterin <=> 6-Hydroxymethyl-7,8-dihydropterin diphosphate. ATP + 6-(Hydroxymethyl)-7,8-dihydropterin <=> AMP + 6-Hydroxymethyl-7,8-dihydropterin diphosphate (R03503, EC 2.7.6.3). Catalysed by 2-amino-4-hydroxy-6-hydroxymethyldihydropteridine diphosphokinase: folK (EcHS_A0145).
Step 9: From the product of step 7: 6-(Hydroxymethyl)-7,8-dihydropterin <=> Dihydropteroate. 6-(Hydroxymethyl)-7,8-dihydropterin + 4-Aminobenzoate <=> Dihydropteroate + H2O (R03066, EC 2.5.1.15). Catalysed by dihydropteroate synthase: folP (EcHS_A3369).
Step 10: From the product of step 8: 6-Hydroxymethyl-7,8-dihydropterin diphosphate <=> Dihydropteroate. 6-Hydroxymethyl-7,8-dihydropterin diphosphate + 4-Aminobenzoate <=> Diphosphate + Dihydropteroate (R03067, EC 2.5.1.15). Catalysed by dihydropteroate synthase: folP.
Step 11: Dihydropteroate <=> Dihydrofolate. ATP + Dihydropteroate + L-Glutamate <=> ADP + Orthophosphate + Dihydrofolate (R02237, EC 6.3.2.12, 6.3.2.17). Catalysed by dihydrofolate synthase / folylpolyglutamate synthase: folC (EcHS_A2466).
Step 12: Dihydrofolate <=> Tetrahydrofolate. Tetrahydrofolate + NAD+ <=> Dihydrofolate + NADH + H+ (R00936, EC 1.5.1.3). Catalysed by dihydrofolate reductase: folA (EcHS_A0054); dihydromonapterin reductase / dihydrofolate reductase: EcHS_A1681. Alternatively: Tetrahydrofolate + NADP+ <=> Dihydrofolate + NADPH + H+ (R00939, EC 1.5.1.3). Catalysed by dihydrofolate reductase: folA; dihydromonapterin reductase / dihydrofolate reductase: EcHS_A1681.

## Citrate cycle (TCA cycle, Krebs cycle) (module M00009, complete in this genome)
Step 1: Acetyl-CoA + Oxaloacetate <=> Citrate. Citrate + CoA <=> Acetyl-CoA + H2O + Oxaloacetate (R00351, EC 2.3.3.1, 2.3.3.5). Catalysed by citrate synthase: gltA (EcHS_A0768); 2-methylcitrate synthase: prpC (EcHS_A0398).
Step 2: Citrate <=> Isocitrate. Citrate <=> cis-Aconitate + H2O (R01325, EC 4.2.1.3). Catalysed by aconitate hydratase: EcHS_A0825, acnA (EcHS_A1387); aconitate hydratase 2 / 2-methylisocitrate dehydratase: acnB (EcHS_A0122). Then: Isocitrate <=> cis-Aconitate + H2O (R01900, EC 4.2.1.3). Catalysed by aconitate hydratase: EcHS_A0825, acnA; aconitate hydratase 2 / 2-methylisocitrate dehydratase: acnB. Alternatively: Citrate <=> Isocitrate (R01324, EC 4.2.1.3). Catalysed by aconitate hydratase: EcHS_A0825, acnA; aconitate hydratase 2 / 2-methylisocitrate dehydratase: acnB.
Step 3: Isocitrate <=> 2-Oxoglutarate. Isocitrate + NADP+ <=> Oxalosuccinate + NADPH + H+ (R01899, EC 1.1.1.42). Catalysed by isocitrate dehydrogenase: icd (EcHS_A1256). Then: Oxalosuccinate <=> 2-Oxoglutarate + CO2 (R00268, EC 1.1.1.42). Catalysed by isocitrate dehydrogenase: icd. Alternatively: Isocitrate + NADP+ <=> 2-Oxoglutarate + CO2 + NADPH + H+ (R00267, EC 1.1.1.42). Catalysed by isocitrate dehydrogenase: icd.
Step 4: 2-Oxoglutarate + Enzyme N6-(lipoyl)lysine => [Dihydrolipoyllysine-residue succinyltransferase] S-succinyldihydrolipoyllysine. 2-Oxoglutarate + Thiamin diphosphate <=> 3-Carboxy-1-hydroxypropyl-ThPP + CO2 (R00621, EC 1.2.4.2). Catalysed by 2-oxoglutarate dehydrogenase E1 component: sucA (EcHS_A0773). Then: 3-Carboxy-1-hydroxypropyl-ThPP + Enzyme N6-(lipoyl)lysine <=> [Dihydrolipoyllysine-residue succinyltransferase] S-succinyldihydrolipoyllysine + Thiamin diphosphate (R03316, EC 1.2.4.2). Catalysed by 2-oxoglutarate dehydrogenase E1 component: sucA. Alternatively: 2-Oxoglutarate + Enzyme N6-(lipoyl)lysine <=> [Dihydrolipoyllysine-residue succinyltransferase] S-succinyldihydrolipoyllysine + CO2 (R01700, EC 1.2.4.2). Catalysed by 2-oxoglutarate dehydrogenase E1 component: sucA.
Step 5: [Dihydrolipoyllysine-residue succinyltransferase] S-succinyldihydrolipoyllysine => Succinyl-CoA + Enzyme N6-(dihydrolipoyl)lysine. Succinyl-CoA + Enzyme N6-(dihydrolipoyl)lysine <=> CoA + [Dihydrolipoyllysine-residue succinyltransferase] S-succinyldihydrolipoyllysine (R02570, EC 2.3.1.61). Catalysed by 2-oxoglutarate dehydrogenase E2 component (dihydrolipoamide succinyltransferase): sucB (EcHS_A0774).
Step 6: Enzyme N6-(dihydrolipoyl)lysine <=> Enzyme N6-(lipoyl)lysine. Enzyme N6-(dihydrolipoyl)lysine + NAD+ <=> Enzyme N6-(lipoyl)lysine + NADH + H+ (R07618, EC 1.8.1.4). Catalysed by dihydrolipoyl dehydrogenase: lpdA (EcHS_A0120).
Step 7: Succinyl-CoA <=> Succinate. ATP + Succinate + CoA <=> ADP + Orthophosphate + Succinyl-CoA (R00405, EC 6.2.1.5). Catalysed by succinyl-CoA synthetase alpha subunit: sucD (EcHS_A0776); succinyl-CoA synthetase beta subunit: sucC (EcHS_A0775).
Step 8: Succinate <=> Fumarate. Quinone + Succinate <=> Hydroquinone + Fumarate (R02164, EC 1.3.5.1). Catalysed by succinate dehydrogenase flavoprotein subunit: sdhA (EcHS_A0771); succinate dehydrogenase iron-sulfur subunit: sdhB (EcHS_A0772); succinate dehydrogenase cytochrome b subunit: sdhC (EcHS_A0769); succinate dehydrogenase membrane anchor subunit: sdhD (EcHS_A0770); succinate dehydrogenase flavoprotein subunit: frdA (EcHS_A4398); succinate dehydrogenase iron-sulfur subunit: frdB (EcHS_A4397); succinate dehydrogenase subunit C: frdC (EcHS_A4396); succinate dehydrogenase subunit D: frdD (EcHS_A4395).
Step 9: Fumarate <=> (S)-Malate. (S)-Malate <=> Fumarate + H2O (R01082, EC 4.2.1.2). Catalysed by fumarate hydratase D: EcHS_A1756; fumarate hydratase, class I: fumA (EcHS_A1687), fumB (EcHS_A4363); fumarate hydratase, class II: fumC (EcHS_A1686); fumarate hydratase E: EcHS_A3087.
Step 10: (S)-Malate <=> Oxaloacetate. (S)-Malate + NAD+ <=> Oxaloacetate + NADH + H+ (R00342, EC 1.1.1.37). Catalysed by malate dehydrogenase: mdh (EcHS_A3425). Alternatively: (S)-Malate + Quinone <=> Oxaloacetate + Hydroquinone (R00361, EC 1.1.5.4). Catalysed by malate dehydrogenase (quinone): mqo (EcHS_A2349).

## De novo purine biosynthesis, PRPP + glutamine => IMP (module M00048, complete in this genome)
Step 1: 5-Phospho-alpha-D-ribose 1-diphosphate + L-Glutamine <=> 5-Phosphoribosylamine. 5-Phosphoribosylamine + Diphosphate + L-Glutamate <=> L-Glutamine + 5-Phospho-alpha-D-ribose 1-diphosphate + H2O (R01072, EC 2.4.2.14). Catalysed by amidophosphoribosyltransferase: purF (EcHS_A2463).
Step 2: 5-Phosphoribosylamine <=> 5'-Phosphoribosylglycinamide. ATP + 5-Phosphoribosylamine + Glycine <=> ADP + Orthophosphate + 5'-Phosphoribosylglycinamide (R04144, EC 6.3.4.13). Catalysed by phosphoribosylamine---glycine ligase: purD (EcHS_A4239).
Step 3: 5'-Phosphoribosylglycinamide <=> 5'-Phosphoribosyl-N-formylglycinamide. 10-Formyltetrahydrofolate + 5'-Phosphoribosylglycinamide <=> Tetrahydrofolate + 5'-Phosphoribosyl-N-formylglycinamide (R04325, EC 2.1.2.2). Catalysed by phosphoribosylglycinamide formyltransferase 1: purN (EcHS_A2635). Alternatively: Formate + ATP + 5'-Phosphoribosylglycinamide <=> ADP + Orthophosphate + 5'-Phosphoribosyl-N-formylglycinamide (R06974, EC 6.3.1.21). Catalysed by phosphoribosylglycinamide formyltransferase 2: purT (EcHS_A1941).
Step 4: 5'-Phosphoribosyl-N-formylglycinamide <=> 2-(Formamido)-N1-(5'-phosphoribosyl)acetamidine. ATP + 5'-Phosphoribosyl-N-formylglycinamide + L-Glutamine + H2O <=> ADP + Orthophosphate + 2-(Formamido)-N1-(5'-phosphoribosyl)acetamidine + L-Glutamate (R04463, EC 6.3.5.3). Catalysed by phosphoribosylformylglycinamidine synthase: purL (EcHS_A2710).
Step 5: 2-(Formamido)-N1-(5'-phosphoribosyl)acetamidine <=> Aminoimidazole ribotide. ATP + 2-(Formamido)-N1-(5'-phosphoribosyl)acetamidine <=> ADP + Orthophosphate + Aminoimidazole ribotide (R04208, EC 6.3.3.1). Catalysed by phosphoribosylformylglycinamidine cyclo-ligase: purM (EcHS_A2634).
Step 6: Aminoimidazole ribotide <=> 5-Carboxyamino-1-(5-phospho-D-ribosyl)imidazole. ATP + Aminoimidazole ribotide + HCO3- <=> ADP + Orthophosphate + 5-Carboxyamino-1-(5-phospho-D-ribosyl)imidazole (R07404, EC 6.3.4.18). Catalysed by 5-(carboxyamino)imidazole ribonucleotide synthase: purK (EcHS_A0597).
Step 7: 5-Carboxyamino-1-(5-phospho-D-ribosyl)imidazole <=> 1-(5-Phospho-D-ribosyl)-5-amino-4-imidazolecarboxylate (R07405, EC 5.4.99.18). Catalysed by 5-(carboxyamino)imidazole ribonucleotide mutase: purE (EcHS_A0598).
Step 8: 1-(5-Phospho-D-ribosyl)-5-amino-4-imidazolecarboxylate <=> 1-(5'-Phosphoribosyl)-5-amino-4-(N-succinocarboxamide)-imidazole. ATP + 1-(5-Phospho-D-ribosyl)-5-amino-4-imidazolecarboxylate + L-Aspartate <=> ADP + Orthophosphate + 1-(5'-Phosphoribosyl)-5-amino-4-(N-succinocarboxamide)-imidazole (R04591, EC 6.3.2.6). Catalysed by phosphoribosylaminoimidazole-succinocarboxamide synthase: purC (EcHS_A2607).
Step 9: 1-(5'-Phosphoribosyl)-5-amino-4-(N-succinocarboxamide)-imidazole <=> 1-(5'-Phosphoribosyl)-5-amino-4-imidazolecarboxamide. 1-(5'-Phosphoribosyl)-5-amino-4-(N-succinocarboxamide)-imidazole <=> Fumarate + 1-(5'-Phosphoribosyl)-5-amino-4-imidazolecarboxamide (R04559, EC 4.3.2.2). Catalysed by adenylosuccinate lyase: purB (EcHS_A1251).
